AGORA2 Escherichia coli O104 H4 str 2009EL 2071: Inositol phosphate metabolism
Organism: Escherichia coli O104 H4 str 2009EL 2071
11 reactions and 10 genes.

1. 1-Phosphatidyl-1D-Myo-Inositol-3, 4-Bisphosphate 4-Phosphohydrolase (HMR_6549), EC 3.1.3.66
   H2O + 1-phosphatidyl-1D-myo-inositol 3,4-bisphosphate(5-) -> 1-phosphatidyl-1D-myo-inositol 3-phosphate(3-) + phosphate  (cytosol)
   Genes: O3O_RS23805
   Rhea 17196; KEGG R07299

2. Inositol-1, 4, 5-Trisphosphate 3-Kinase (MI145PK)
   ATP + 1D-myo-inositol 1,4,5-trisphosphate(6-) -> ADP + H+ + 1D-myo-inositol 1,3,4,5-tetrakisphosphate(8-)  (cytosol)
   Genes: WP_000570540.1 or O3O_RS17810
   MetaNetX MNXR101564

3. Inositol-1, 3, 4, 5-Trisphosphate 5-Phosphatase (MI1345PP)
   H2O + 1D-myo-inositol 1,3,4,5-tetrakisphosphate(8-) -> 1D-myo-inositol 1,3,4-trisphosphate(6-) + phosphate  (cytosol)
   Genes: WP_000589423.1
   MetaNetX MNXR100889

4. Inositol-1, 4, 5-Trisphosphate 5-Phosphatase (MI145PP)
   H2O + 1D-myo-inositol 1,4,5-trisphosphate(6-) -> (1R,2R,3R,4R,5R,6S)-2,3,5,6-tetrahydroxy-4-(phosphonatooxy)cyclohexyl phosphate + phosphate  (cytosol)
   Genes: WP_000589423.1
   MetaNetX MNXR101565

5. Myo-Inositol 1-Phosphatase (MI1PP), EC 3.1.3.25
   H2O + 1D-myo-inositol 1-phosphate(2-) -> myo-inositol + phosphate  (cytosol)
   Genes: O3O_RS06955
   Rhea 27673; KEGG R01185; MetaNetX MNXR101570

6. Inositol-3, 4-Bisphosphate 4-Phosphatase (MI34PP), EC 3.1.3.66
   H2O + 1D-myo-Inositol 3,4-bisphosphate -> 1D-myo-inositol 3-phosphate(2-) + phosphate  (cytosol)
   Genes: O3O_RS23805
   MetaNetX MNXR100776

7. Myo-Inositol 3-Phosphatase (MI3PP), EC 3.1.3.25
   H2O + 1D-myo-inositol 3-phosphate(2-) -> myo-inositol + phosphate  (cytosol)
   Genes: O3O_RS06955
   Rhea 30742; KEGG R01187; MetaNetX MNXR101574

8. Myo-Inositol 4-Phosphatase (MI4PP), EC 3.1.3.25
   H2O + 1D-myo-inositol 4-phosphate(2-) -> myo-inositol + phosphate  (cytosol)
   Genes: O3O_RS06955
   Rhea 30738; KEGG R01186; MetaNetX MNXR101579

9. myo-Inositol-hexakisphosphate 6-phosphohydrolase (MINOHPPH)
   H2O + myo-inositol hexakisphosphate(12-) <-> myo-inositol 1,3,4,5,6-pentakisphosphate(10-) + phosphate  (cytosol)
   Genes: WP_001132955.1 or O3O_RS22795

10. Phosphatidylinositol-3,4,5-trisphosphate 3-phosphohydrolase (PITPPH)
   H2O + 1-phosphatidyl-1D-myo-inositol 3,4,5-trisphosphate(7-) <-> phosphatidylinositol 4,5-bisphosphate + phosphate  (cytosol)
   Genes: WP_000491522.1

11. ATP:1-phosphatidyl-1D-myo-inositol-4-phosphate 5-phosphotransferase (PMIPPT)
   ATP + 1-phosphatidyl-1D-myo-inositol 4-phosphate(3-) <-> ADP + H+ + phosphatidylinositol 4,5-bisphosphate  (cytosol)
   Genes: WP_000193393.1 or WP_000818618.1